One subsystem of AGORA2 Eubacterium sp 14 2, a genome-scale metabolic model of Eubacterium sp 14 2, version 2.01: 4 reactions and 4 genes.

reaction | equation | compartment | EC | gene rule | PMID
Coproporphyrinogen Oxidase (O2 Required) | Coproporphyrinogen III + 2 proton + O2 => 2 Carbon dioxide + 2 Water + Protoporphyrinogen IX | cytosol | 1.3.3.3 | C805_RS14565 | -
glutamate-1-semialdehyde aminotransferase | L-Glutamate 1-semialdehyde <=> 5-Amino-4-oxopentanoate | cytosol | 5.4.3.8 | C805_RS11860 | -
Porphobilinogen Synthase | 2 5-Amino-4-oxopentanoate => 2 Water + proton + Porphobilinogen | cytosol | 4.2.1.24 | C805_RS11855 | -
Hydroxymethylbilane Synthase | Water + 4 Porphobilinogen => Hydroxymethylbilane + 4 Ammonium | cytosol | 2.5.1.61, 4.3.1.8 | C805_RS12995 | -

Subsystem: Heme synthesis